phaeogem Phytophthora infestans: mucin core 1 and core 2 O-glycosylation
Organism: Phytophthora infestans
3 reactions and 6 genes.

1. UDP-GalNAc:polypeptide N-acetylgalactosaminyl transferase
   a [protein]-(L-serine/L-threonine) + UDP-N-acetyl-α-D-galactosamine -> a Tn antigen + UDP + H+  (cytosol)
   Genes: PITG_01448T0

2. UDP-galactose:glycoprotein-N-acetyl-D-galactosamine 3-beta-D-galactosyltransferase
   UDP-α-D-galactose + a Tn antigen -> core 1 + UDP + H+  (cytosol)
   Genes: PITG_07926T0 and PITG_22480T0 and PITG_08426T0

3. CMP-N-acetylneuraminate:beta-D-galactoside alpha-(2->3)-N-acetylneuraminyl-transferase
   CMP-N-acetyl-β-neuraminate + core 1 -> a sialyl-T-antigen + CMP + H+  (cytosol)
   Genes: PITG_00288T0 and PITG_00291T0